One subsystem of KBase model GCF_000967895.1, a genome-scale metabolic model of Oleispira antarctica RB-8: 3 reactions and 3 genes.
The model file names no subsystems; reactions are grouped by the subsystem or pathway that their identifiers have in BiGG, VMH, KEGG or MetaCyc, so a group may be only a fragment of its pathway.

reaction | equation | compartment | EC | gene rule | PMID
4-Carboxymuconolactone carboxy-lyase | H+ + 4-Carboxymuconolactone -> CO2 + 3-oxoadipate-enol-lactone | cytosol | 4.1.1.44 | OLEAN_RS17705 | -
4-Carboxymethylbut-3-en-4-olide enol-lactonohydrolase | H2O + 3-oxoadipate-enol-lactone -> H+ + 3-Oxoadipate | cytosol | 3.1.1.24 | OLEAN_RS03690 | -
4-oxalocrotonate tautomerase | 2-Hydroxymuconate -> 4-Oxalocrotonate | cytosol | 5.3.2.-, 5.3.2.6 | OLEAN_RS02900 | -

Genes: OLEAN_RS17705, OLEAN_RS03690, OLEAN_RS02900

Subsystem: Benzoate degradation